Cardiolipin Biosynthesis CL(i-12:0/a-21:0/i-18:0/a-13:0) (SMP0050630, PW051538)

Organism: Homo sapiens
Category: Disease

Summary:
Cardiolipin (CL) is an important component of the inner mitochondrial membrane where it constitutes about 20% of the total lipid composition. It is essential for the optimal function of numerous enzymes that are involved in mitochondrial energy metabolism. (Wikipedia) Cardiolipin biosynthesis occurs mainly in the mitochondria, but there also exists an alternative synthesis route for CDP-diacylglycerol that takes place in the endoplasmic reticulum. This second route may supplement this pathway. All membrane-localized enzymes are coloured dark green in the image. First, dihydroxyacetone phosphate (or glycerone phosphate) from glycolysis is used by the cytosolic enzyme glycerol-3-phosphate dehydrogenase [NAD(+)] to synthesize sn-glycerol 3-phosphate. Second, the mitochondrial outer membrane enzyme glycerol-3-phosphate acyltransferase esterifies an acyl-group to the sn-1 position of sn-glycerol 3-phosphate to form 1-acyl-sn-glycerol 3-phosphate (lysophosphatidic acid or LPA). Third, the enzyme 1-acyl-sn-glycerol-3-phosphate acyltransferase converts LPA into phosphatidic acid (PA or 1,2-diacyl-sn-glycerol 3-phosphate) by esterifying an acyl-group to the sn-2 position of the glycerol backbone. PA is then transferred to the inner mitochondrial membrane to continue cardiolipin synthesis. Fourth, magnesium-dependent phosphatidate cytidylyltransferase catalyzes the conversion of PA into CDP-diacylglycerol. Fifth, CDP-diacylglycerol--glycerol-3-phosphate 3-phosphatidyltransferase synthesizes phosphatidylglycerophosphate (PGP). Sixth, phosphatidylglycerophosphatase and protein-tyrosine phosphatase dephosphorylates PGP to form phosphatidylglycerol (PG). Last, cardiolipin synthase catalyzes the synthesis of cardiolipin by transferring a phosphatidyl group from a second CDP-diacylglycerol to PG. It requires a divalent metal cation cofactor. Newly synthesized cardiolipins undergo remodeling, a process carried out by the enzyme tafazzin. A mutated tafazzin gene disrupts this post-synthetic remodeling and causes Barth syndrome (BTHS), an X-linked human disease (PMID: 16973164). BTHS patients seem to lack acyl specificity and consequently, many potential cardiolipin species can exist (PMID: 16226238).

Reactions:
1. NADH + Dihydroxyacetone phosphate + Hydrogen Ion => NAD + Glycerol 3-phosphate; enzyme: Glycerol-3-phosphate dehydrogenase [NAD(+)], cytoplasmic (GPD1)
2. Isododecanoyl-CoA + Glycerol 3-phosphate => Coenzyme A + LPA(i-12:0/0:0); enzyme: Glycerol-3-phosphate acyltransferase 1, mitochondrial (GPAM)
3. LPA(i-12:0/0:0) + Anteisoheneicosanoyl-CoA => Coenzyme A + PA(i-12:0/a-21:0); enzyme: 1-acyl-sn-glycerol-3-phosphate acyltransferase epsilon (AGPAT5)
4. Cytidine triphosphate + PA(i-12:0/a-21:0) => CDP-DG(i-12:0/a-21:0) + Pyrophosphate; enzyme: Phosphatidate cytidylyltransferase 2 (CDS2); EC 2.7.7.41
5. CDP-DG(i-12:0/a-21:0) + Glycerol 3-phosphate => Cytidine monophosphate + PGP(i-12:0/a-21:0); enzyme: CDP-diacylglycerol--glycerol-3-phosphate 3-phosphatidyltransferase, mitochondrial (PGS1); EC 2.7.8.5
6. Water + PGP(i-12:0/a-21:0) => Phosphate + PG(i-12:0/a-21:0); enzyme: Phosphatidylglycerophosphatase and protein-tyrosine phosphatase 1 (PTPMT1)
7. CDP-DG(i-18:0/a-13:0) + PG(i-12:0/a-21:0) => Cytidine monophosphate + CL(i-12:0/a-21:0/i-18:0/a-13:0); enzyme: Cardiolipin synthase (CRLS1)

Linked pathways:
Glycolysis via Dihydroxyacetone phosphate

Proteins:
Phosphatidate cytidylyltransferase 2 (CDS2, O95674); Cardiolipin synthase (CRLS1, Q9UJA2); CDP-diacylglycerol--glycerol-3-phosphate 3-phosphatidyltransferase, mitochondrial (PGS1, Q32NB8); Glycerol-3-phosphate acyltransferase 1, mitochondrial (GPAM, Q9HCL2); Glycerol-3-phosphate dehydrogenase [NAD(+)], cytoplasmic (GPD1, P21695); Phosphatidylglycerophosphatase and protein-tyrosine phosphatase 1 (PTPMT1, Q8WUK0); 1-acyl-sn-glycerol-3-phosphate acyltransferase epsilon (AGPAT5, Q9NUQ2)

Metabolites:
Anteisoheneicosanoyl-CoA; CDP-DG(i-12:0/a-21:0); CDP-DG(i-18:0/a-13:0); CL(i-12:0/a-21:0/i-18:0/a-13:0); Coenzyme A; Cytidine monophosphate; Cytidine triphosphate; Dihydroxyacetone phosphate; Glycerol 3-phosphate; Hydrogen Ion; Isododecanoyl-CoA; LPA(i-12:0/0:0); NAD; NADH; PA(i-12:0/a-21:0); PG(i-12:0/a-21:0); PGP(i-12:0/a-21:0); Phosphate; Pyrophosphate; Water

References:
PMID 16678169, PMID 21173190, PMID 22409430, PMID 18238778, PMID 16460752, PMID 24549054, PMID 7772607, PMID 14702039, PMID 17974005